L-arginine degradation VI (arginase 2 pathway) in an organism or community that the file does not name
Subsystem of L_lactis_NZ9000 (DriesClose/Validation-PaRMMoSaHN), a genome-scale metabolic model of an organism or community that the file does not name. It holds 6 reactions and 1 gene.

1. trans-4-Hydroxy-L-proline:NAD+ 5-oxidoreductase (rxn02356_c0), EC 1.5.1.2
   NAD + trans-4-Hydroxy-L-proline → 2 H+ + NADH + 3-Hydroxy-L-1-pyrroline-5-carboxylate  (cytosol)
   Genes: KDHFCO_10730

2. trans-4-Hydroxy-L-proline:NADP+ 5-oxidoreductase (rxn02358_c0), EC 1.5.1.2
   NADP + trans-4-Hydroxy-L-proline → 2 H+ + NADPH + 3-Hydroxy-L-1-pyrroline-5-carboxylate  (cytosol)
   Genes: KDHFCO_10730

3. L-glutamate 5-semialdehyde dehydratase (spontaneous) (rxn02374_c0)
   L-Glutamate5-semialdehyde → H2O + H+ + 1-Pyrroline-5-carboxylate  (cytosol)

4. L-Proline:NAD+ 5-oxidoreductase (rxn00929_c0), EC 1.5.1.2
   2 H+ + NADH + 1-Pyrroline-5-carboxylate → NAD + L-Proline  (cytosol)
   Genes: KDHFCO_10730

5. proline oxidase (rxn13741_c0), EC 1.5.1.2
   L-Proline + Ubiquinone-8 → H+ + 1-Pyrroline-5-carboxylate + Ubiquinol-8  (cytosol)
   Genes: KDHFCO_10730

6. L-Proline:NADP+ 5-oxidoreductase (rxn00931_c0), EC 1.5.1.2
   2 H+ + NADPH + 1-Pyrroline-5-carboxylate → NADP + L-Proline  (cytosol)
   Genes: KDHFCO_10730